blankName (QuantitativeBiology/ai-hackathon-humangem): Drug metabolism (part 4 of 4)
Organism: Homo sapiens
572 reactions and 55 genes.

427. release of 3-hydroxy-lovastatin acid form into bile (MAR12370)
   ATP [cytosol] + H2O [cytosol] + 3''-hydroxy-lovastatin acid form [cytosol] => ADP [cytosol] + H+ [cytosol] + Pi [cytosol] + 3''-hydroxy-lovastatin acid form [extracellular]
   Evidence: PMID 1929403

428. oxidation of acetaminophen to 3-OH-acetaminophen in hepatocytes (MAR12387), EC 1.14.13.-
   H+ + NADPH + O2 + acetaminophen/paracetamol => H2O + NADP+ + 3-hydroxy-acetaminophen  (endoplasmic reticulum)
   Genes: CYP2E1 or CYP2A6
   Evidence: PMID 27147854, 11095574

429. excretion of 4-beta-OH-gliclazide into bile (MAR12389)
   ATP [cytosol] + H2O [cytosol] + 4-beta-OH-gliclazide [cytosol] => ADP [cytosol] + H+ [cytosol] + Pi [cytosol] + 4-beta-OH-gliclazide [extracellular]
   Evidence: PMID 1794262

430. excretion of 4-beta-OH-gliclazide into hepatic vein (MAR12391)
   4-beta-OH-gliclazide [cytosol] <=> 4-beta-OH-gliclazide [extracellular]
   Evidence: PMID 8825191

431. oxidation of gliclazide to 4-beta-OH-gliclazide in hepatocytes (MAR12390)
   H+ + NADPH + O2 + Gliclazide => H2O + NADP+ + 4-beta-OH-gliclazide  (endoplasmic reticulum)
   Evidence: PMID 18204476, 1794262, 17517049, 8825191, 3984386

432. 4BHGLZitr (MAR12903)
   4-beta-OH-gliclazide [endoplasmic reticulum] <=> 4-beta-OH-gliclazide [cytosol]

433. efflux of 4-OH-midazolam-glucuronide into hepatic vein (MAR12402)
   4-OH-midazolam-glucuronide [cytosol] <=> 4-OH-midazolam-glucuronide [extracellular]
   Evidence: PMID 18256203, 7199324

434. glucuronidation of 4-OH-midazolam in enterocytes (MAR12403)
   UDP-glucuronate + 4-OH-midazolam => H+ + UDP + 4-OH-midazolam-glucuronide  (endoplasmic reticulum)
   Genes: UGT2B4 or UGT2B7 or UGT1A4
   Evidence: PMID 8689807, 3196361, 8185679, 18256203, 17998299

435. 4HMDGLUCitr (MAR12906)
   4-OH-midazolam-glucuronide [endoplasmic reticulum] <=> 4-OH-midazolam-glucuronide [cytosol]

436. oxidation of midazolam to 4-OH-midazolam in hepatocytes (MAR12404), EC 1.14.13.-, 1.14.14.1
   H+ + NADPH + O2 + Midazolam => H2O + NADP+ + 4-OH-midazolam  (endoplasmic reticulum)
   Genes: CYP3A5 or CYP3A4
   Evidence: PMID 8689807, 3196361, 8185679, 18256203, 17635335

437. 4OHMDZitr (MAR12907)
   4-OH-midazolam [endoplasmic reticulum] <=> 4-OH-midazolam [cytosol]

438. efflux of 4-OH-midazolam into hepatic vein (MAR12405)
   4-OH-midazolam [cytosol] <=> 4-OH-midazolam [extracellular]
   Evidence: PMID 18256203, 7199324

439. excretion of 6-alpha-OH-gliclazide into bile (MAR12416)
   ATP [cytosol] + H2O [cytosol] + 6-alpha-OH-gliclazide [cytosol] => ADP [cytosol] + H+ [cytosol] + Pi [cytosol] + 6-alpha-OH-gliclazide [extracellular]
   Evidence: PMID 1794262

440. excretion of 6-alpha-OH-gliclazide into hepatic vein (MAR12418)
   6-alpha-OH-gliclazide [cytosol] <=> 6-alpha-OH-gliclazide [extracellular]
   Evidence: PMID 8825191

441. oxidation of gliclazide to 6-alpha-OH-gliclazide in hepatocytes (MAR12417)
   H+ + NADPH + O2 + Gliclazide => H2O + NADP+ + 6-alpha-OH-gliclazide  (endoplasmic reticulum)
   Evidence: PMID 18204476, 1794262, 17517049, 8825191, 3984386

442. 6AHGLZitr (MAR12912)
   6-alpha-OH-gliclazide [endoplasmic reticulum] <=> 6-alpha-OH-gliclazide [cytosol]

443. excretion of 6-beta-OH-gliclazide into bile (MAR12419)
   ATP [cytosol] + H2O [cytosol] + 6-beta-OH-gliclazide [cytosol] => ADP [cytosol] + H+ [cytosol] + Pi [cytosol] + 6-beta-OH-gliclazide [extracellular]
   Evidence: PMID 1794262

444. excretion of 6-beta-OH-gliclazide into hepatic vein (MAR12424)
   6-beta-OH-gliclazide [cytosol] <=> 6-beta-OH-gliclazide [extracellular]
   Evidence: PMID 8825191

445. excretion of 6-beta-OH-gliclazide-glucuronide into bile (MAR12420)
   ATP [cytosol] + H2O [cytosol] + 6-beta-OH-gliclazide-glucuronide [cytosol] => ADP [cytosol] + H+ [cytosol] + Pi [cytosol] + 6-beta-OH-gliclazide-glucuronide [extracellular]
   Evidence: PMID 1794262

446. excretion of 6-beta-OH-gliclazide-glucuronide into hepatic vein (MAR12422)
   6-beta-OH-gliclazide-glucuronide [cytosol] <=> 6-beta-OH-gliclazide-glucuronide [extracellular]
   Evidence: PMID 8825191

447. glucuronidation of 6-beta-OH-gliclazide-glucuronide in hepatocytes (MAR12421)
   UDP-glucuronate + 6-beta-OH-gliclazide => H+ + UDP + 6-beta-OH-gliclazide-glucuronide  (endoplasmic reticulum)
   Evidence: PMID 3984386

448. 6BHGLZGLCitr (MAR12913)
   6-beta-OH-gliclazide-glucuronide [endoplasmic reticulum] <=> 6-beta-OH-gliclazide-glucuronide [cytosol]

449. oxidation of gliclazide to 6-beta-OH-gliclazide in hepatocytes (MAR12423), EC 1.14.13.-, 1.14.14.1
   H+ + NADPH + O2 + Gliclazide => H2O + NADP+ + 6-beta-OH-gliclazide  (endoplasmic reticulum)
   Genes: CYP2D6 or CYP2C9 or CYP2C8 or CYP2C19
   Evidence: PMID 18204476, 1794262, 17517049, 8825191, 3984386

450. 6BHGLZitr (MAR13013)
   6-beta-OH-gliclazide [endoplasmic reticulum] <=> 6-beta-OH-gliclazide [cytosol]

451. excretion of 7-alpha-OH-gliclazide into bile (MAR12448)
   ATP [cytosol] + H2O [cytosol] + 7-alpha-OH-gliclazide [cytosol] => ADP [cytosol] + H+ [cytosol] + Pi [cytosol] + 7-alpha-OH-gliclazide [extracellular]
   Evidence: PMID 1794262

452. excretion of 7-alpha-OH-gliclazide into hepatic vein (MAR12450)
   7-alpha-OH-gliclazide [cytosol] <=> 7-alpha-OH-gliclazide [extracellular]
   Evidence: PMID 8825191

453. oxidation of gliclazide to 7-alpha-OH-gliclazide in hepatocytes (MAR12449)
   H+ + NADPH + O2 + Gliclazide => H2O + NADP+ + 7-alpha-OH-gliclazide  (endoplasmic reticulum)
   Evidence: PMID 18204476, 1794262, 17517049, 8825191, 3984386

454. 7AHGLZitr (MAR12923)
   7-alpha-OH-gliclazide [endoplasmic reticulum] <=> 7-alpha-OH-gliclazide [cytosol]

455. excretion of 7-beta-OH-gliclazide into bile (MAR12451)
   ATP [cytosol] + H2O [cytosol] + 7-beta-OH-gliclazide [cytosol] => ADP [cytosol] + H+ [cytosol] + Pi [cytosol] + 7-beta-OH-gliclazide [extracellular]
   Evidence: PMID 1794262

456. excretion of 7-beta-OH-gliclazide into hepatic vein (MAR12456)
   7-beta-OH-gliclazide [cytosol] <=> 7-beta-OH-gliclazide [extracellular]
   Evidence: PMID 8825191

457. excretion of 7-beta-OH-gliclazide-glucuronide into bile (MAR12452)
   ATP [cytosol] + H2O [cytosol] + 7-beta-OH-gliclazide-glucuronide [cytosol] => ADP [cytosol] + H+ [cytosol] + Pi [cytosol] + 7-beta-OH-gliclazide-glucuronide [extracellular]
   Evidence: PMID 1794262

458. excretion of 7-beta-OH-gliclazide-glucuronide into hepatic vein (MAR12454)
   7-beta-OH-gliclazide-glucuronide [cytosol] <=> 7-beta-OH-gliclazide-glucuronide [extracellular]
   Evidence: PMID 8825191

459. glucuronidation of 7-beta-OH-gliclazide-glucuronide in hepatocytes (MAR12453)
   UDP-glucuronate + 7-beta-OH-gliclazide => H+ + UDP + 7-beta-OH-gliclazide-glucuronide  (endoplasmic reticulum)
   Evidence: PMID 3984386

460. 7BHGLZGLCitr (MAR12924)
   7-beta-OH-gliclazide-glucuronide [endoplasmic reticulum] <=> 7-beta-OH-gliclazide-glucuronide [cytosol]

461. oxidation of gliclazide to 7-beta-OH-gliclazide in hepatocytes (MAR12455), EC 1.14.13.-, 1.14.14.1
   H+ + NADPH + O2 + Gliclazide => H2O + NADP+ + 7-beta-OH-gliclazide  (endoplasmic reticulum)
   Genes: CYP2C9 or CYP2C8 or CYP2C19
   Evidence: PMID 18204476, 1794262, 17517049, 8825191, 3984386

462. 7BHGLZitr (MAR13014)
   7-beta-OH-gliclazide [endoplasmic reticulum] <=> 7-beta-OH-gliclazide [cytosol]

463. efflux of acetaminophen by P-gp from the enterocytes into lumen (MAR12461), EC 3.6.3.44
   ATP [cytosol] + H2O [cytosol] + acetaminophen/paracetamol [cytosol] => ADP [cytosol] + H+ [cytosol] + Pi [cytosol] + acetaminophen/paracetamol [extracellular]
   Genes: ABCB1
   Evidence: PMID 16930294, 20955690

464. uptake of acetaminophen by enterocytes (MAR12469)
   acetaminophen/paracetamol [extracellular] <=> acetaminophen/paracetamol [cytosol]
   Evidence: PMID 8165189, 34689

465. ACMPitr (MAR12926)
   acetaminophen/paracetamol [cytosol] <=> acetaminophen/paracetamol [endoplasmic reticulum]

466. glucuronidation of acetaminophen in hepatocytes (MAR12462), EC 2.4.1.17
   UDP-glucuronate + acetaminophen/paracetamol => H+ + UDP + Acetaminophen glucuronide  (endoplasmic reticulum)
   Genes: UGT1A6 or UGT1A9 or UGT1A1
   Evidence: PMID 11714888, 11215692

467. ACMPGLUitr (MAR12927)
   Acetaminophen glucuronide [endoplasmic reticulum] <=> Acetaminophen glucuronide [cytosol]

468. efflux of acetaminophen-glucuronide-conjugate from enterocytes into portal blood (MAR12466)
   ATP [cytosol] + H2O [cytosol] + Acetaminophen glucuronide [cytosol] => ADP [cytosol] + H+ [cytosol] + Pi [cytosol] + Acetaminophen glucuronide [extracellular]
   Genes: ABCC3
   Note: https://link.springer.com/chapter/10.1007/978-1-4419-0840-7_2

469. uptake of acetaminophen-glucuronide-conjugate by the hepatocytes (MAR12467)
   ATP [cytosol] + H2O [cytosol] + Acetaminophen glucuronide [extracellular] => ADP [cytosol] + H+ [cytosol] + Pi [cytosol] + Acetaminophen glucuronide [cytosol]
   Genes: ABCC3
   Note: https://link.springer.com/chapter/10.1007/978-1-4419-0840-7_2

470. NAPQIhr (MAR13001)
   H+ + NADPH + O2 + acetaminophen/paracetamol => 2 H2O + NADP+ + NAPQI  (endoplasmic reticulum)

471. TMACMPhr (MAR12996)
   5 H+ + 6 NADPH + O2 + SAM + NAPQI + PAPS => 5 H2O + 6 NADP+ + SAH + thiomethyl-conjugate-acetaminophen + PAP  (endoplasmic reticulum)

472. glucuronidation of thiomethyl-acetaminophen conjugate in hepatocytes (MAR12732)
   UDP-glucuronate + thiomethyl-conjugate-acetaminophen => H+ + UDP + glucuronide-thiomethyl-acetaminophen conjugate  (endoplasmic reticulum)
   Evidence: PMID 1026559

473. formation of thiomethyl-sulphoxide-conjugate of acetaminophen in hepatocytes (MAR12856)
   H+ + NADPH + O2 + thiomethyl-conjugate-acetaminophen => H2O + NADP+ + thiomethyl-sulphoxide-conjugate-acetaminophen  (endoplasmic reticulum)
   Evidence: PMID 11215692

474. glucuronidation of thiomethyl-sulphoxide-conjugate of acetaminophen in hepatocytes (MAR12873)
   UDP-glucuronate + thiomethyl-sulphoxide-conjugate-acetaminophen => H+ + UDP + thiomethyl-sulphoxide-acetaminophen-glucuronide  (endoplasmic reticulum)
   Evidence: PMID 1026559

475. THSACMPitr (MAR12983)
   thiomethyl-sulphoxide-conjugate-acetaminophen [endoplasmic reticulum] <=> thiomethyl-sulphoxide-conjugate-acetaminophen [cytosol]

476. TMACMPitr (MAR12985)
   thiomethyl-conjugate-acetaminophen [endoplasmic reticulum] <=> thiomethyl-conjugate-acetaminophen [cytosol]

477. uptake of acetaminophen by the hepatocytes (MAR12470)
   ATP [cytosol] + H2O [cytosol] + acetaminophen/paracetamol [extracellular] => ADP [cytosol] + H+ [cytosol] + Pi [cytosol] + acetaminophen/paracetamol [cytosol]
   Genes: ABCC3
   Note: https://link.springer.com/chapter/10.1007/978-1-4419-0840-7_2

478. uptake of acetaminophen-glutathione-conjugate into the enterocytes (MAR12463)
   acetaminophen-glutathione-conjugate [extracellular] <=> acetaminophen-glutathione-conjugate [cytosol]
   Evidence: PMID 533560

479. efflux of acetaminophen-glutathione-conjugate from enterocytes into portal blood (MAR12464)
   ATP [cytosol] + H2O [cytosol] + acetaminophen-glutathione-conjugate [cytosol] => ADP [cytosol] + H+ [cytosol] + Pi [cytosol] + acetaminophen-glutathione-conjugate [extracellular]
   Genes: ABCC3
   Note: https://link.springer.com/chapter/10.1007/978-1-4419-0840-7_2

480. uptake of acetaminophen-glutathione-conjugate by the hepatocytes (MAR12465)
   ATP [cytosol] + H2O [cytosol] + acetaminophen-glutathione-conjugate [extracellular] => ADP [cytosol] + H+ [cytosol] + Pi [cytosol] + acetaminophen-glutathione-conjugate [cytosol]
   Genes: ABCC3
   Note: https://link.springer.com/chapter/10.1007/978-1-4419-0840-7_2

481. ACMPGLUTitr (MAR13000)
   acetaminophen-glutathione-conjugate [cytosol] <=> acetaminophen-glutathione-conjugate [endoplasmic reticulum]

482. ACMPGLUTTRsc (MAR12993)
   acetaminophen-glutathione-conjugate => glutamate + cysteine-conjugate-acetaminophen + glycine  (endoplasmic reticulum)

483. GLYitr (MAR13004)
   glycine [endoplasmic reticulum] <=> glycine [cytosol]

484. CYSACMPitr (MAR12998)
   cysteine-conjugate-acetaminophen [endoplasmic reticulum] <=> cysteine-conjugate-acetaminophen [cytosol]

485. acetylation of cysteine-conjugate-acetaminophen in hepatocytes (MAR12559)
   acetyl-CoA + cysteine-conjugate-acetaminophen => CoA + H+ + acetaminophen-mercapturate-conjugate/N-acetyl-cysteine-acetaminophen  (cytosol)
   Evidence: PMID 11215692

486. efflux of acetaminophen-mercapturate-conjugate from enterocytes into portal blood (MAR12787)
   ATP [cytosol] + H2O [cytosol] + acetaminophen-mercapturate-conjugate/N-acetyl-cysteine-acetaminophen [cytosol] => ADP [cytosol] + H+ [cytosol] + Pi [cytosol] + acetaminophen-mercapturate-conjugate/N-acetyl-cysteine-acetaminophen [extracellular]
   Genes: ABCC3
   Note: https://link.springer.com/chapter/10.1007/978-1-4419-0840-7_2

487. uptake of acetaminophen-mercapturate-conjugate by the hepatocytes (MAR12788)
   ATP [cytosol] + H2O [cytosol] + acetaminophen-mercapturate-conjugate/N-acetyl-cysteine-acetaminophen [extracellular] => ADP [cytosol] + H+ [cytosol] + Pi [cytosol] + acetaminophen-mercapturate-conjugate/N-acetyl-cysteine-acetaminophen [cytosol]
   Genes: ABCC3
   Note: https://link.springer.com/chapter/10.1007/978-1-4419-0840-7_2

488. efflux of cysteine-conjugate-acetaminophen into hepatic vein (MAR12560)
   ATP [cytosol] + H2O [cytosol] + cysteine-conjugate-acetaminophen [cytosol] => ADP [cytosol] + H+ [cytosol] + Pi [cytosol] + cysteine-conjugate-acetaminophen [extracellular]
   Evidence: PMID 1026559, 11215692

489. alternative pathway for formation of AM19 from AM1 in hepatocytes (MAR12474), EC 1.14.13.-, 1.14.14.1
   H+ + NADPH + O2 + AM1 (cyclosporine) => H2O + NADP+ + AM19 (cyclosporine)  (endoplasmic reticulum)
   Genes: CYP3A5 or CYP3A4
   Evidence: PMID 8595701

490. AM19CSitr (MAR12928)
   AM19 (cyclosporine) [endoplasmic reticulum] <=> AM19 (cyclosporine) [cytosol]

491. efflux of AM19-cyclosporine into bile (MAR12476)
   ATP [cytosol] + H2O [cytosol] + AM19 (cyclosporine) [cytosol] => ADP [cytosol] + H+ [cytosol] + Pi [cytosol] + AM19 (cyclosporine) [extracellular]
   Evidence: PMID 8361996, 8595701, 3276417, 1788988
   Note: https://link.springer.com/chapter/10.1007/978-1-4419-0840-7_2

492. efflux of AM19-cyclosporine into hepatic vein (MAR12524)
   AM19 (cyclosporine) [cytosol] <=> AM19 (cyclosporine) [extracellular]
   Evidence: PMID 8361996, 8595701, 3276417, 1788988
   Note: https://link.springer.com/chapter/10.1007/978-1-4419-0840-7_2

493. oxidation of AM9 to AM19 (cyclosporine) in hepatocytes (MAR12475)
   H+ + NADPH + O2 + AM9 (cyclosporine) => H2O + NADP+ + AM19 (cyclosporine)  (endoplasmic reticulum)
   Evidence: PMID 8361996, 2568911, 10503812

494. demethylation of AM1A to AM1A4N in hepatocytes (MAR12477)
   H+ + SAH + AM1A (cyclosporine) => SAM + AM1A4N (cyclosporine)  (cytosol)
   Evidence: PMID 8361996, 2568911, 10503812

495. efflux of AM1A4N-cyclosporine into bile (MAR12478)
   ATP [cytosol] + H2O [cytosol] + AM1A4N (cyclosporine) [cytosol] => ADP [cytosol] + H+ [cytosol] + Pi [cytosol] + AM1A4N (cyclosporine) [extracellular]
   Evidence: PMID 1788988, 8361996, 8595701, 3276417
   Note: https://link.springer.com/chapter/10.1007/978-1-4419-0840-7_2

496. oxidation of AM1c to AM1Ac in hepatocytes (alternative mechanism) (MAR12479)
   O2 + AM1c (cyclosporine) => H+ + H2O + AM1Ac (cyclosporine)  (endoplasmic reticulum)
   Evidence: PMID 8595701, 8361996

497. formation of AM1A-cyclosporine in hepatocytes (MAR12481)
   NADPH + O2 + AM1AL (cyclosporine) => H2O + NADP+ + AM1A (cyclosporine)  (endoplasmic reticulum)
   Evidence: PMID 8361996, 2568911, 10503812

498. AM1ACSitr (MAR12930)
   AM1A (cyclosporine) [endoplasmic reticulum] <=> AM1A (cyclosporine) [cytosol]

499. efflux of AM1A-cyclosporine into bile (MAR12482)
   ATP [cytosol] + H2O [cytosol] + AM1A (cyclosporine) [cytosol] => ADP [cytosol] + H+ [cytosol] + Pi [cytosol] + AM1A (cyclosporine) [extracellular]
   Evidence: PMID 8361996, 8595701, 3276417, 1788988
   Note: https://link.springer.com/chapter/10.1007/978-1-4419-0840-7_2

500. efflux of AM1A (cyclosporine) into portal blood (MAR12483)
   AM1A (cyclosporine) [cytosol] <=> AM1A (cyclosporine) [extracellular]
   Evidence: PMID 8849485, 1389941, 8361996, 8595701

501. formation of AM1AL-cyclosporine in hepatocytes (MAR12484)
   NADP+ + AM1 (cyclosporine) => H+ + NADPH + AM1AL (cyclosporine)  (cytosol)
   Evidence: PMID 8361996, 2568911, 10503812

502. efflux of AM1AL-cyclosporine into bile (MAR12485)
   ATP [cytosol] + H2O [cytosol] + AM1AL (cyclosporine) [cytosol] => ADP [cytosol] + H+ [cytosol] + Pi [cytosol] + AM1AL (cyclosporine) [extracellular]
   Evidence: PMID 1788988, 8361996, 8595701, 3276417
   Note: https://link.springer.com/chapter/10.1007/978-1-4419-0840-7_2

503. efflux of AM1AL (cyclosporine) into portal blood (MAR12486)
   AM1AL (cyclosporine) [cytosol] <=> AM1AL (cyclosporine) [extracellular]
   Evidence: PMID 8849485, 1389941, 8361996, 8595701

504. AM1ALCSitr (MAR12931)
   AM1AL (cyclosporine) [cytosol] <=> AM1AL (cyclosporine) [endoplasmic reticulum]

505. demethylation of AM1c9 to AM1c4N9 in hepatocytes (alternative mechanism) (MAR12487)
   H+ + SAH + AM1c9 (cyclosporine) => SAM + AM1c4N9 (cyclosporine)  (cytosol)
   Evidence: PMID 8595701, 8361996

506. efflux of AM1c4N9-cyclosporine into bile (MAR12488)
   ATP [cytosol] + H2O [cytosol] + AM1c4N9 (cyclosporine) [cytosol] => ADP [cytosol] + H+ [cytosol] + Pi [cytosol] + AM1c4N9 (cyclosporine) [extracellular]
   Evidence: PMID 1788988, 8361996, 8595701, 3276417
   Note: https://link.springer.com/chapter/10.1007/978-1-4419-0840-7_2

507. oxidation of AM1c to AM1c9 in hepatocytes (alternative mechanism) (MAR12489)
   H+ + NADPH + O2 + AM1c (cyclosporine) => H2O + NADP+ + AM1c9 (cyclosporine)  (endoplasmic reticulum)
   Evidence: PMID 8595701, 8361996

508. AM1C9CSitr (MAR12932)
   AM1c9 (cyclosporine) [endoplasmic reticulum] <=> AM1c9 (cyclosporine) [cytosol]

509. efflux of AM1c9-cyclosporine into bile (MAR12490)
   ATP [cytosol] + H2O [cytosol] + AM1c9 (cyclosporine) [cytosol] => ADP [cytosol] + H+ [cytosol] + Pi [cytosol] + AM1c9 (cyclosporine) [extracellular]
   Evidence: PMID 8361996, 8595701, 3276417, 1788988
   Note: https://link.springer.com/chapter/10.1007/978-1-4419-0840-7_2

510. efflux of AM1c9-cyclosporine into hepatic vein (MAR12491)
   AM1c9 (cyclosporine) [cytosol] <=> AM1c9 (cyclosporine) [extracellular]
   Evidence: PMID 8361996, 8595701, 3276417, 1788988
   Note: https://link.springer.com/chapter/10.1007/978-1-4419-0840-7_2

511. oxidation of cyclosporine to AM1c in hepatocytes (MAR12492)
   H+ + NADPH + O2 + cyclosporine => H2O + NADP+ + AM1c (cyclosporine)  (endoplasmic reticulum)
   Evidence: PMID 8361996, 2568911, 10503812

512. glucuronidation of AM1c in hepatocytes (MAR12495)
   UDP-glucuronate + AM1c (cyclosporine) => H+ + UDP + AM1c-glucuronide (cyclosporine)  (endoplasmic reticulum)
   Evidence: PMID 8361996

513. AM1CCSitr (MAR13015)
   AM1c (cyclosporine) [endoplasmic reticulum] <=> AM1c (cyclosporine) [cytosol]

514. efflux of AM1c-cyclosporine into bile (MAR12493)
   ATP [cytosol] + H2O [cytosol] + AM1c (cyclosporine) [cytosol] => ADP [cytosol] + H+ [cytosol] + Pi [cytosol] + AM1c (cyclosporine) [extracellular]
   Evidence: PMID 8361996, 8595701, 3276417, 1788988
   Note: https://link.springer.com/chapter/10.1007/978-1-4419-0840-7_2

515. efflux of AM1c-cyclosporine into hepatic vein (MAR12494)
   AM1c (cyclosporine) [cytosol] <=> AM1c (cyclosporine) [extracellular]
   Evidence: PMID 8361996, 8595701, 3276417, 1788988
   Note: https://link.springer.com/chapter/10.1007/978-1-4419-0840-7_2

516. oxidation of cyclosporine to AM1 in hepatocytes (MAR12497), EC 1.14.13.-, 1.14.14.1
   H+ + NADPH + O2 + cyclosporine => H2O + NADP+ + AM1 (cyclosporine)  (endoplasmic reticulum)
   Genes: CYP3A5 or CYP3A4
   Evidence: PMID 8361996, 2568911, 10503812

517. AM1CSAitr (MAR13024)
   AM1 (cyclosporine) [endoplasmic reticulum] <=> AM1 (cyclosporine) [cytosol]

518. efflux of AM1 (cyclosporine) into portal blood (MAR12498)
   AM1 (cyclosporine) [cytosol] <=> AM1 (cyclosporine) [extracellular]
   Evidence: PMID 8849485, 1389941, 8361996, 8595701

519. efflux of AM1-cyclosporine into bile (MAR12525)
   ATP [cytosol] + H2O [cytosol] + AM1 (cyclosporine) [cytosol] => ADP [cytosol] + H+ [cytosol] + Pi [cytosol] + AM1 (cyclosporine) [extracellular]
   Evidence: PMID 8361996, 8595701, 3276417, 1788988
   Note: https://link.springer.com/chapter/10.1007/978-1-4419-0840-7_2

520. demethylation of AM9 to AM4N9 in hepatocytes (MAR12499)
   H+ + SAH + AM9 (cyclosporine) => SAM + AM4N9 (cyclosporine)  (cytosol)
   Evidence: PMID 8361996, 2568911, 10503812

521. efflux of AM4N9-cyclosporine into hepatic vein (MAR12501)
   AM4N9 (cyclosporine) [cytosol] <=> AM4N9 (cyclosporine) [extracellular]
   Evidence: PMID 8361996, 8595701, 3276417, 1788988
   Note: https://link.springer.com/chapter/10.1007/978-1-4419-0840-7_2

522. efflux of AM4N9-cyclosporine into bile (MAR12502)
   ATP [cytosol] + H2O [cytosol] + AM4N9 (cyclosporine) [cytosol] => ADP [cytosol] + H+ [cytosol] + Pi [cytosol] + AM4N9 (cyclosporine) [extracellular]
   Evidence: PMID 8361996, 8595701, 3276417, 1788988
   Note: https://link.springer.com/chapter/10.1007/978-1-4419-0840-7_2

523. AM4N9CSitr (MAR12934)
   AM4N9 (cyclosporine) [endoplasmic reticulum] <=> AM4N9 (cyclosporine) [cytosol]

524. oxidation of AM4N to AM4N9 in hepatocytes (MAR12500)
   H+ + NADPH + O2 + AM4N (cyclosporine) => H2O + NADP+ + AM4N9 (cyclosporine)  (endoplasmic reticulum)
   Evidence: PMID 8361996, 2568911, 10503812

525. demethylation of cyclosporine to AM4N in hepatocytes (MAR12503)
   H+ + SAH + cyclosporine => SAM + AM4N (cyclosporine)  (cytosol)
   Evidence: PMID 8361996, 2568911, 10503812

526. efflux of AM4N-cyclosporine into bile (MAR12504)
   ATP [cytosol] + H2O [cytosol] + AM4N (cyclosporine) [cytosol] => ADP [cytosol] + H+ [cytosol] + Pi [cytosol] + AM4N (cyclosporine) [extracellular]
   Evidence: PMID 8361996, 8595701, 3276417, 1788988
   Note: https://link.springer.com/chapter/10.1007/978-1-4419-0840-7_2

527. efflux of AM4N (cyclosporine) into portal blood (MAR12505)
   AM4N (cyclosporine) [cytosol] <=> AM4N (cyclosporine) [extracellular]
   Evidence: PMID 8849485, 1389941, 8361996, 8595701

528. AM4NCSitr (MAR12935)
   AM4N (cyclosporine) [cytosol] <=> AM4N (cyclosporine) [endoplasmic reticulum]

529. oxidation of cyclosporine to AM9 in hepatocytes (MAR12506), EC 1.14.13.-, 1.14.14.1
   H+ + NADPH + O2 + cyclosporine => H2O + NADP+ + AM9 (cyclosporine)  (endoplasmic reticulum)
   Genes: CYP3A5 or CYP3A4
   Evidence: PMID 8361996, 2568911, 10503812

530. AM9CSAitr (MAR13025)
   AM9 (cyclosporine) [endoplasmic reticulum] <=> AM9 (cyclosporine) [cytosol]

531. efflux of AM9-cyclosporine into bile (MAR12507)
   ATP [cytosol] + H2O [cytosol] + AM9 (cyclosporine) [cytosol] => ADP [cytosol] + H+ [cytosol] + Pi [cytosol] + AM9 (cyclosporine) [extracellular]
   Evidence: PMID 8361996, 8595701, 3276417, 1788988
   Note: https://link.springer.com/chapter/10.1007/978-1-4419-0840-7_2

532. efflux of AM9 (cyclosporine) into portal blood (MAR12508)
   AM9 (cyclosporine) [cytosol] <=> AM9 (cyclosporine) [extracellular]
   Evidence: PMID 8849485, 1389941, 8361996, 8595701

533. excretion of carboxy-gliclazide into bile (MAR12530)
   ATP [cytosol] + H2O [cytosol] + carboxy-gliclazide [cytosol] => ADP [cytosol] + H+ [cytosol] + Pi [cytosol] + carboxy-gliclazide [extracellular]
   Evidence: PMID 1794262

534. excretion of carboxy-gliclazide into hepatic vein (MAR12532)
   carboxy-gliclazide [cytosol] <=> carboxy-gliclazide [extracellular]
   Evidence: PMID 8825191

535. oxidation of methyl-hydroxy-gliclazide to carboxy-gliclazide in hepatocytes (MAR12531)
   O2 + Methyl-hydroxy-gliclazide => H+ + H2O + carboxy-gliclazide  (endoplasmic reticulum)
   Evidence: PMID 18204476, 1794262, 17517049, 8825191, 3984386

536. CRGLZitr (MAR12938)
   carboxy-gliclazide [endoplasmic reticulum] <=> carboxy-gliclazide [cytosol]

537. uptake of cyclosporine by the enterocytes (MAR12555)
   cyclosporine [extracellular] <=> cyclosporine [cytosol]
   Evidence: PMID 1540489

538. efflux of cyclosporine by P-gp from the enterocytes into lumen (MAR12556), EC 3.6.3.44
   ATP [cytosol] + H2O [cytosol] + cyclosporine [cytosol] => ADP [cytosol] + H+ [cytosol] + Pi [cytosol] + cyclosporine [extracellular]
   Genes: ABCB1
   Evidence: PMID 20103563

539. CSAitr (MAR12943)
   cyclosporine [cytosol] <=> cyclosporine [endoplasmic reticulum]

540. excretion of dehydro-gliclazide into bile (MAR12566)
   ATP [cytosol] + H2O [cytosol] + dehydro-gliclazide [cytosol] => ADP [cytosol] + H+ [cytosol] + Pi [cytosol] + dehydro-gliclazide [extracellular]
   Evidence: PMID 1794262

541. excretion of dehydro-gliclazide into hepatic vein (MAR12568)
   dehydro-gliclazide [cytosol] <=> dehydro-gliclazide [extracellular]
   Evidence: PMID 8825191

542. dehydrogenation of gliclazide to dehydro-gliclazide in hepatocytes (MAR12567)
   NADP+ + Gliclazide => H+ + NADPH + dehydro-gliclazide  (cytosol)
   Evidence: PMID 8825191

543. formation of epoxy derivative of tacrolimus in hepatocytes (MAR12572)
   3 H+ + O2 + 3 SAH + Tacrolimus => 3 SAM + 31-O-Desmethyl,19-Hydroxy,37, 39-Epoxy-tacrolimus  (endoplasmic reticulum)
   Evidence: PMID 12190331, 7536652, 17965516, 16501005

544. excretion of gliclazide into bile (MAR12730)
   ATP [cytosol] + H2O [cytosol] + Gliclazide [cytosol] => ADP [cytosol] + H+ [cytosol] + Pi [cytosol] + Gliclazide [extracellular]
   Evidence: PMID 1794262

545. uptake of gliclazide into enterocytes (MAR12731)
   Gliclazide [extracellular] <=> Gliclazide [cytosol]
   Evidence: PMID 18844675, 1794262

546. GLZitr (MAR12953)
   Gliclazide [cytosol] <=> Gliclazide [endoplasmic reticulum]

547. oxidation of gliclazide to methyl-hydroxy-gliclazide in hepatocytes (MAR12790), EC 1.14.13.-, 1.14.14.1
   H+ + NADPH + O2 + Gliclazide => H2O + NADP+ + Methyl-hydroxy-gliclazide  (endoplasmic reticulum)
   Genes: CYP2C18 or CYP2C9 or CYP2C19
   Evidence: PMID 18204476, 1794262, 17517049, 8825191, 3984386

548. MHGLZitr (MAR13017)
   Methyl-hydroxy-gliclazide [endoplasmic reticulum] <=> Methyl-hydroxy-gliclazide [cytosol]

549. excretion of Methyl-hydroxy-gliclazide into bile (MAR12789)
   ATP [cytosol] + H2O [cytosol] + Methyl-hydroxy-gliclazide [cytosol] => ADP [cytosol] + H+ [cytosol] + Pi [cytosol] + Methyl-hydroxy-gliclazide [extracellular]
   Evidence: PMID 1794262

550. excretion of Methyl-hydroxy-gliclazide into hepatic vein (MAR12791)
   Methyl-hydroxy-gliclazide [cytosol] <=> Methyl-hydroxy-gliclazide [extracellular]
   Evidence: PMID 8825191

551. reconversion of open acid form to lactone form of lovastatin (MAR12774)
   ATP + lovastatin-hydroxyacid form => AMP + PPi + lovastatin lactone form  (cytosol)
   Evidence: PMID 11560866, 7905377, 11950779

552. conversion of pro-durg lovastatin to active hydroxyacid form in hepatocytes (MAR12775), EC 3.1.1.2
   H2O + lovastatin lactone form => H+ + lovastatin-hydroxyacid form  (cytosol)
   Genes: PON3
   Evidence: PMID 9929499, 15772423, 1929403

553. efflux of lovastatin acid by P-gp from the enterocytes into lumen (MAR12776), EC 3.6.3.44
   ATP [cytosol] + H2O [cytosol] + lovastatin-hydroxyacid form [cytosol] => ADP [cytosol] + H+ [cytosol] + Pi [cytosol] + lovastatin-hydroxyacid form [extracellular]
   Genes: ABCB1
   Evidence: PMID 20103563

554. LVSTACIDitr (MAR12967)
   lovastatin-hydroxyacid form [cytosol] <=> lovastatin-hydroxyacid form [endoplasmic reticulum]

555. hydroxylation of lovastatin-hydroxyacid form to 6-beta-hydroxy-lovastatin-acid form (MAR12777), EC 1.14.13.-, 1.14.14.1
   H+ + NADPH + O2 + lovastatin-hydroxyacid form => H2O + NADP+ + 6'-beta-hydroxy-lovastatin-acid form  (endoplasmic reticulum)
   Genes: CYP3A5 or CYP2C8 or CYP3A4
   Evidence: PMID 15998357

556. hydroxylation of lovastatin-hydroxyacid form to 6-beta-hydroxy-lovastatin-acid form (MAR12778), EC 1.14.13.-, 1.14.14.1
   H+ + NADPH + O2 + lovastatin-hydroxyacid form => 2 H2O + NADP+ + 6'-exomethylene-lovastatin-acid form  (endoplasmic reticulum)
   Genes: CYP3A5 or CYP2C8 or CYP3A4
   Evidence: PMID 15998357

557. efflux of lovastatin lactone by P-gp from the enterocytes into lumen (MAR12782), EC 3.6.3.44
   ATP [cytosol] + H2O [cytosol] + lovastatin lactone form [cytosol] => ADP [cytosol] + H+ [cytosol] + Pi [cytosol] + lovastatin lactone form [extracellular]
   Genes: ABCB1
   Evidence: PMID 20103563

558. uptake of lovastatin by enterocytes (MAR12783)
   lovastatin lactone form [extracellular] <=> lovastatin lactone form [cytosol]
   Evidence: PMID 16714062

559. LVSTitr (MAR12965)
   lovastatin lactone form [cytosol] <=> lovastatin lactone form [endoplasmic reticulum]

560. oxidation of lovastatin to 3-hydroxy-lovastatin in hepatocytes (MAR12779), EC 1.14.13.-, 1.14.14.1
   H+ + NADPH + O2 + lovastatin lactone form => H2O + NADP+ + 3''-hydroxy-lovastatin lactone form  (endoplasmic reticulum)
   Genes: CYP3A5 or CYP2C8 or CYP3A4
   Evidence: PMID 1929403, 15998357, 11029845

561. 3HLVSTitr (MAR12893)
   3''-hydroxy-lovastatin lactone form [endoplasmic reticulum] <=> 3''-hydroxy-lovastatin lactone form [cytosol]

562. oxidation of lovastatin to 6-beta-hydroxy-lovastatin in hepatocytes (MAR12780), EC 1.14.13.-, 1.14.14.1
   H+ + NADPH + O2 + lovastatin lactone form => H2O + NADP+ + 6'-beta-hydroxy-lovastatin lactone form  (endoplasmic reticulum)
   Genes: CYP3A5 or CYP2C8 or CYP3A4
   Evidence: PMID 1929403, 15998357, 11029845

563. oxidation of lovastatin to 6-exomethylene-lovastatin in hepatocytes (MAR12781), EC 1.14.13.-, 1.14.14.1
   H+ + NADPH + O2 + lovastatin lactone form => 2 H2O + NADP+ + 6'-exomethylene-lovastatin lactone form  (endoplasmic reticulum)
   Genes: CYP3A5 or CYP2C8 or CYP3A4
   Evidence: PMID 1929403, 15998357, 11029845

564. efflux of midazolam-glucuronide into hepatic vein (MAR12784)
   Midazolam-glucuronide [cytosol] <=> Midazolam-glucuronide [extracellular]
   Evidence: PMID 18256203, 7199324

565. uptake of midazolam by enterocytes (MAR12785)
   Midazolam [extracellular] <=> Midazolam [cytosol]
   Evidence: PMID 17498391

566. efflux of midazolam by P-gp from the enterocytes into lumen (MAR12786), EC 3.6.3.44
   ATP [cytosol] + H2O [cytosol] + Midazolam [cytosol] => ADP [cytosol] + H+ [cytosol] + Pi [cytosol] + Midazolam [extracellular]
   Genes: ABCB1
   Evidence: PMID 12751631

567. MDZitr (MAR12968)
   Midazolam [cytosol] <=> Midazolam [endoplasmic reticulum]

568. MDZGLChr (MAR12995)
   UDP-glucuronate + Midazolam => UDP + Midazolam-glucuronide  (endoplasmic reticulum)

569. MDZGLCitr (MAR12969)
   Midazolam-glucuronide [endoplasmic reticulum] <=> Midazolam-glucuronide [cytosol]

570. uptake of tacrolimus by enterocytes (MAR12851)
   Tacrolimus [extracellular] <=> Tacrolimus [cytosol]
   Evidence: PMID 12676880

571. efflux of tacrolimus into intestinal lumen by P-gp (MAR12852)
   ATP [cytosol] + H2O [cytosol] + Tacrolimus [cytosol] => ADP [cytosol] + H+ [cytosol] + Pi [cytosol] + Tacrolimus [extracellular]
   Genes: ABCB1
   Note: https://link.springer.com/chapter/10.1007/978-1-4419-0840-7_2

572. TACRitr (MAR12982)
   Tacrolimus [cytosol] <=> Tacrolimus [endoplasmic reticulum]